iJSPpropionicus (SophiaSantos/DesignOptimizationMicrobialCommunities), a genome-scale metabolic model of an organism or community that the file does not name: subsystems with one or two reactions
The model file names no subsystems; reactions are grouped by the subsystem or pathway that their identifiers have in BiGG, VMH, KEGG or MetaCyc, so a group may be only a fragment of its pathway.

1. Cob(I)yrinic acid a,c-diamide adenosyltransferase, EC 2.5.1.17
   Cob(I)yrinate a,c diamide + H+ + ATP C10H12N5O13P3 -> Inorganic triphosphate + Adenosyl cobyrinate diamide  (cytosol)
   Genes: Ppro_0553
2. Sirohydrochlorin dehydrogenase
   NADP+ + Dihydrosirohydrochlorin C42H40N4O16 -> H+ + NADPH + Sirohydrochlorin C42H38N4O16  (cytosol)
   Genes: Ppro_3220
Subsystem: Porphyrin and chlorophyll metabolism

1. UDP-N-acetyl-D-glucosamine 2-epimerase (Hydrolysis), EC 3.2.1.183, 5.1.3.14, 5.1.3.7
   UDP-N-acetyl-D-glucosamine + H2O <-> H+ + N-Acetyl-D-mannosamine + UDP C9H11N2O12P2  (cytosol)
   Genes: Ppro_2376
Subsystem: Aminosugar metabolism

1. GTP cyclohydrolase II
   3 H2O + GTP C10H12N5O14P3 -> Diphosphate + 2 H+ + Formate + 2 5 Diamino 6 hydroxy 4 5 phosphoribosylamino pyrimidine C9H14N5O8P  (cytosol)
   Genes: Ppro_1698
Subsystem: Riboflavin metabolism

1. THRPD
   L-Threonine O-3-phosphate + H+ -> 1ap2olp + CO2  (cytosol)
   Genes: Ppro_1006
Subsystem: Vitamin B12 metabolism

1. Phosphoribosylanthranilate isomerase, EC 5.3.1.24
   N-(5-Phospho-D-ribosyl)anthranilate <-> 1-(2-Carboxyphenylamino)-1-deoxy-D-ribulose 5-phosphate  (cytosol)
   Genes: Ppro_1373
Subsystem: Phenylalanine, tyrosine and tryptophan biosynthesis

1. N-acetylmuramoyl-L-alanine amidase, EC 3.5.1.28
   N-Acetyl-D-muramoyl-L-alanine + H2O -> ala-L + N-Acetyl-D-muramoate  (cytosol)
   Genes: Ppro_1164
Subsystem: Peptidoglycan biosynthesis

1. Benzoate CoA ligase, EC 6.2.1.25
   Benzoate + coa + ATP C10H12N5O13P3 <-> AMP C10H12N5O7P + Diphosphate + Benzoyl-CoA  (cytosol)
   Genes: Ppro_1577 or Ppro_3201
Subsystem: Aromatic Compound degradation

1. Pyruvate synthase
   fdxo-4:2 + Pyruvate + coa <-> H+ + CO2 + fdxr-4:2 + Acetyl-CoA  (cytosol)
   Genes: Ppro_0467 or (Ppro_0487 and Ppro_0632 and Ppro_0634)
2. Pyruvate,phosphate dikinase., EC 2.7.9.1
   Pyruvate + ATP C10H12N5O13P3 + Phosphate -> AMP C10H12N5O7P + Diphosphate + H+ + Phosphoenolpyruvate  (cytosol)
   Genes: Ppro_0794 or Ppro_3338
Subsystem: Central Metabolism

1. ATP maintenance requirement, EC 3.6.1.15, 3.6.1.3, 3.6.1.5
   ATP C10H12N5O13P3 + H2O -> H+ + Phosphate + ADP C10H12N5O10P2  (cytosol)
Subsystem: Biomass and maintenance functions

1. 2-oxoisovalerate dehydrogenase (acylating; 3-methyl-2-oxopentanoate), EC 1.2.1, 1.2.1.25
   NAD+ + coa + (S)-3-Methyl-2-oxopentanoate -> 2-Methylbutanoyl-CoA + NADH + CO2  (cytosol)
2. 2-oxoisovalerate dehydrogenase (acylating; 3-methyl-2-oxobutanoate), EC 1.2.1.25
   NAD+ + coa + 3-Methyl-2-oxobutanoate -> NADH + CO2 + Isobutyryl-CoA  (cytosol)
Subsystem: Valine, leucine and isoleucine degradation

1. ATPS4
   4 null [extra Cellular] + Phosphate [cytosol] + ADP C10H12N5O10P2 [cytosol] -> 3 H+ [cytosol] + ATP C10H12N5O13P3 [cytosol] + H2O [cytosol]
   Genes: (Ppro_0751 and Ppro_0752 and Ppro_0753 and Ppro_0754 and Ppro_0755 and Ppro_0756 and Ppro_0757 and Ppro_0758 and Ppro_0759) or (Ppro_1554 and Ppro_1555 and Ppro_1556 and Ppro_1557 and Ppro_1558 and Ppro_1559 and Ppro_1560 and Ppro_1561 and Ppro_1562)
Subsystem: Respiration

1. PGCDr
   3-Phospho-D-glycerate + NAD+ <-> H+ + 3-Phosphohydroxypyruvate + NADH  (cytosol)
   Genes: Ppro_1741
2. GLYD
   Hydroxypyruvate + H+ + NADH <-> NAD+ + glyc-R  (cytosol)
   Genes: Ppro_1841 or Ppro_2026 or Ppro_2817
Subsystem: Glycine, serine, alanine, and threonine metabolism

1. URIDK1
   ATP C10H12N5O13P3 + UMP C9H11N2O9P -> ADP C10H12N5O10P2 + UDP C9H11N2O12P2  (cytosol)
   Genes: Ppro_1583 or Ppro_2038
2. URIDK2
   ATP C10H12N5O13P3 + DUMP C9H11N2O8P -> DUDP C9H11N2O11P2 + ADP C10H12N5O10P2  (cytosol)
   Genes: Ppro_1583 or Ppro_2038
Subsystem: Nucleotide interconversion

1. Histidinol phosphate transaminase, EC 2.6.1.9
   3-(Imidazol-4-yl)-2-oxopropyl phosphate + glu-L <-> H+ + L-Histidinol phosphate + 2-Oxoglutarate  (cytosol)
   Genes: Ppro_1573 or Ppro_2906
2. 3 hydroxyisobutyrate dehydrogenase
   3-Hydroxy-2-methylpropanoate + NAD+ -> 2-Methyl-3-oxopropanoate + H+ + NADH  (cytosol)
   Genes: Ppro_2167
Subsystem: Amino acids and related molecules

1. Mannose-1-phosphate guanylyltransferase
   H+ + D-Mannose 1-phosphate + GTP C10H12N5O14P3 -> Diphosphate + GDP D mannose C16H23N5O16P2  (cytosol)
   Genes: Ppro_0246
Subsystem: Fructose and mannose metabolism

1. Pyruvate carboxylase, EC 6.4.1.1
   Pyruvate + ATP C10H12N5O13P3 + Bicarbonate -> H+ + Oxaloacetate + Phosphate + ADP C10H12N5O10P2  (cytosol)
   Genes: Ppro_0250 or Ppro_1408 or Ppro_2943
2. FRD5, EC 1.3.99.1
   Menaquinone 7 C46H64O2 + Succinate <-> Menaquinol 7 C46H66O2 + Fumarate  (cytosol)
   Genes: Ppro_2396 and Ppro_2397 and Ppro_2398
Subsystem: TCA cycle

1. Phosphoglycerate dehydrogenase, EC 1.1.1.95
   3-Phospho-D-glycerate + NAD+ -> H+ + 3-Phosphohydroxypyruvate + NADH  (cytosol)
   Genes: Ppro_1741 or Ppro_2139
2. Phosphoserine phosphatase (L-serine), EC 3.1.3.3
   pser-L + H2O -> ser-L + Phosphate  (cytosol)
Subsystem: Glycine and Serine Metabolism

1. ATP:propanoate adenyltransferase
   2,3,4,5-Tetrahydrodipicolinate + H2O + Acetyl-CoA <-> coa + N Acetyl L 2 amino 6 oxopimelate C9H11NO6  (cytosol)
   Genes: Ppro_2030
Subsystem: Propanoate metabolism

1. Farnesyltranstransferase, EC 2.5.1.29
   Farnesyl diphosphate + Isopentenyl diphosphate -> Diphosphate + Geranylgeranyl diphosphate C20H33O7P2  (cytosol)
   Genes: Ppro_2001
Subsystem: Cholesterol metabolism

1. CDP-4-keto-6-deoxy-D-glucose-3-dehydrase
   cdpglc <-> cdpddg + H2O  (cytosol)
   Genes: Ppro_3191
Subsystem: Nucleotide sugars metabolism

1. Glycerol-3-phosphate dehydrogenase (NAD), EC 1.1.1.8, 1.1.1.94
   NAD+ + Glycerol 3-phosphate <-> H+ + NADH + Dihydroxyacetone phosphate  (cytosol)
   Genes: Ppro_0225
Subsystem: Glycerophospholipid metabolism

1. OOR
   fdxo-4:2 + coa + 2-Oxoglutarate -> H+ + Succinyl-CoA + CO2 + fdxr-4:2  (cytosol)
   Genes: Ppro_2268 and Ppro_2269 and Ppro_2270 and Ppro_2271
Subsystem: Flavonoid, isoflavonoid, and polyphenol metabolism

1. PTPAT
   H+ + ATP C10H12N5O13P3 + Pantetheine 4'-phosphate <-> Diphosphate + Dephospho-CoA  (cytosol)
   Genes: Ppro_2162
Subsystem: COA SYNTHESIS

1. Acetoin dehydrogenase
   NAD+ + coa + actn-R -> Acetaldehyde + H+ + NADH + Acetyl-CoA  (cytosol)
   Genes: (Ppro_1131 and Ppro_1132 and Ppro_1133 and Ppro_1137) or (Ppro_1131 and Ppro_1133 and Ppro_1135 and Ppro_1137) or (Ppro_1132 and Ppro_1133 and Ppro_1134 and Ppro_1137) or (Ppro_1133 and Ppro_1134 and Ppro_1135 and Ppro_1137)
Subsystem: Alternate Carbon, Butanediol Metabolism

1. Dolichyl-phosphate beta-D-mannosyltransferase
   GDP D mannose C16H23N5O16P2 + Dolichol phosphate C15H27O4P -> GDP C10H12N5O11P2 + Dolichyl phosphate D mannose C21H38O9P  (cytosol)
   Genes: Ppro_2490
Subsystem: N-Glycan biosynthesis

1. 2-nitropropane dioxygenase, EC 1.13.11.32, 1.13.12.16
   O2 + 2 2-Nitropropane -> 2 H+ + 2 Acetone + 2 Nitrite  (cytosol)
   Genes: Ppro_0255
2. Nitrite reductase (NADPH), EC 1.7.1.4
   4 H+ + 3 NADPH + Nitrite -> 3 NADP+ + H2O + Ammonium hydroxide  (cytosol)
   Genes: Ppro_0795 and Ppro_3324
Subsystem: Nitrogen metabolism

1. 6-pyruvoyltetrahydropterin synthase, EC 4.2.3.12
   2-Amino-4-hydroxy-6-(erythro-1,2,3-trihydroxypropyl)dihydropteridine triphosphate -> 6-Pyruvoyl-5,6,7,8-tetrahydropterin + Inorganic triphosphate  (cytosol)
   Genes: Ppro_1819
Subsystem: Tetrahydrobiopterin

1. MCSNAH1r
   5-Methylcytosine + H+ + H2O <-> Thymine + Ammonium  (cytosol)
   Genes: Ppro_2229
Subsystem: Pyrimidine catabolism

1. 2C-methyl-D-erythritol 2,4 cyclodiphosphate dehydratase
   2-C-methyl-D-erythritol 2,4-cyclodiphosphate + NADH -> NAD+ + H2O + 1-hydroxy-2-methyl-2-(E)-butenyl 4-diphosphate  (cytosol)
   Genes: Ppro_1790
2. Undecaprenyl-diphosphate synthase
   Isopentenyl diphosphate + All trans Decaprenyl diphosphate -> Undecaprenyl diphosphate + Diphosphate  (cytosol)
   Genes: Ppro_2040
Subsystem: Polyprenyl Metabolism

1. Methylmalonate-semialdehyde dehydrogenase (propanol), EC 1.2.1.87
   Propanal + NAD+ + coa -> H+ + Propanoyl-CoA + NADH  (cytosol)
Subsystem: 1 2 Propanediol Catabolism

1. 4 amino 5 hydroxymethyl 2 methylpyrimidine synthetase
   5-amino-1-(5-phospho-D-ribosyl)imidazole + H2O -> 0.5 O2 + 4-Amino-5-hydroxymethyl-2-methylpyrimidine + Phosphate + Glycolaldehyde  (cytosol)
   Genes: Ppro_2501 or Ppro_2688
Subsystem: Thiamine metabolism

1. Fatty acid  CoA ligase  tetradecanoate
   coa + ATP C10H12N5O13P3 + Tetradecanoate (n-C14:0) <-> AMP C10H12N5O7P + Diphosphate + Tetradecanoyl-CoA (n-C14:0CoA)  (cytosol)
   Genes: Ppro_0635
Subsystem: Fatty Acid Degradation

1. UDP N acetylmuramoyl L alanyl D glutamyl L lysyl D alanyl D alanine synthetase alpha glutamate, EC 6.3.2.10
   UDP-N-acetylmuramoyl-L-alanyl-D-glutamyl-L-lysine + ATP C10H12N5O13P3 + D-Alanyl-D-alanine -> H+ + UDP-N-acetylmuramoyl-L-alanyl-D-glutamyl-L-lysyl-D-alanyl-D-alanine + Phosphate + ADP C10H12N5O10P2  (cytosol)
   Genes: Ppro_2628
2. UDP-N-acetylmuramoyl-L-alanyl-D-glutamyl-L-lysyl-D-alanyl-D-alanine synthetase (gamma-glutamate), EC 6.3.2.10
   ATP C10H12N5O13P3 + UDP-N-acetylmuramoyl-L-alanyl-gamma-D-glutamyl-L-lysine + D-Alanyl-D-alanine -> H+ + UDP-N-acetylmuramoyl-L-alanyl-gamma-D-glutamyl-L-lysyl-D-alanyl-D-alanine + Phosphate + ADP C10H12N5O10P2  (cytosol)
   Genes: Ppro_2628
Subsystem: Peptidoglycan Metabolism

1. Glycerate kinase, EC 2.7.1.31
   ATP C10H12N5O13P3 + glyc-R -> H+ + 3-Phospho-D-glycerate + ADP C10H12N5O10P2  (cytosol)
   Genes: Ppro_2781
Subsystem: Glyoxylate Metabolism

1. Biotin acetyl CoA carboxylase ligase, EC 6.2.1.11, 6.3.4.10, 6.3.4.11
   H+ + ATP C10H12N5O13P3 + Biotin -> Biotinyl 5 AMP C20H27N7O9PS + Diphosphate  (cytosol)
   Genes: Ppro_0806
Subsystem: Biotin metabolism

1. DHPS3
   4-Aminobenzoate + 2 Amino 4 hydroxy 6 hydroxymethyl 7 8 dihydropteridine diphosphate C7H8N5O8P2 -> Diphosphate + Dihydropteroate  (cytosol)
   Genes: Ppro_2219
Subsystem: Tetrahydramethanopterin Biosynthesis

1. Catalase, EC 1.11.1.21, 1.11.1.6
   2 Hydrogen peroxide -> 2 H2O + O2  (cytosol)
   Genes: Ppro_1452 or Ppro_1931
Subsystem: ROS Detoxification

1. Galactose 1 phosphate uridylyltransferase, EC 2.7.7.10, 2.7.7.64
   UTP C9H11N2O15P3 + H+ + Alpha-D-Galactose 1-phosphate <-> Diphosphate + UDPgalactose  (cytosol)
   Genes: Ppro_0244
2. GALU
   UTP C9H11N2O15P3 + H+ + D-Glucose 1-phosphate <-> Diphosphate + UDPglucose  (cytosol)
   Genes: Ppro_0642
Subsystem: Galactose metabolism

1. URFGTT, EC 2.1.1.163, 2.1.1.201
   S-Adenosyl-L-methionine + 2-Octaprenyl-6-methoxy-1,4-benzoquinone -> H+ + S-Adenosyl-L-homocysteine + 2-Octaprenyl-3-methyl-6-methoxy-1,4-benzoquinone  (cytosol)
   Genes: Ppro_2538
Subsystem: Ubiquinone Biosynthesis

1. Lactoylglutathione lyase, EC 4.4.1.5
   Reduced glutathione + Methylglyoxal -> lgt-S  (cytosol)
   Genes: Ppro_1146
Subsystem: Methylglyoxal Metabolism

1. AHC
   H2O + S-Adenosyl-L-homocysteine <-> hcys-L + Adenosine  (cytosol)
   Genes: Ppro_0257
Subsystem: Methionine and cysteine metabolism

1. NADH dehydrogenase  Menaquinone 7  no proton
   H+ + Menaquinone 7 C46H64O2 + NADH -> Menaquinol 7 C46H66O2 + NAD+  (cytosol)
Subsystem: Membrane bioenergetics

1. Glycine cleavage complex, EC 2.1.2.10
   S Aminomethyldihydrolipoylprotein CH6NS2X + 5,6,7,8-Tetrahydrofolate -> Ammonium + 5,10-Methylenetetrahydrofolate + Dihydrolipolprotein H2S2X  (cytosol)
   Genes: Ppro_1634
Subsystem: One carbon pool by folate

1. Glycine-cleavage complex, EC 1.4.4.2
   Lipoylprotein S2X + H+ + Glycine -> S Aminomethyldihydrolipoylprotein CH6NS2X + CO2  (cytosol)
   Genes: Ppro_1638 or Ppro_2015 or (Ppro_1639 and Ppro_1640)
Subsystem: Glycine, serine and threonine metabolism

1. Trans-hexaprenyltranstransferase, EC 2.5.1.-
   All trans Hexaprenyl diphosphate C30H49O7P2 + Isopentenyl diphosphate -> Diphosphate + All-trans-Heptaprenyl diphosphate  (cytosol)
   Genes: Ppro_2001
Subsystem: Teichoic acid biosynthesis

1. Enoyl CoA hydratase  bacterial, EC 4.2.1.17
   2-Methylprop-2-enoyl-CoA + H2O <-> S 3 Hydroxyisobutyryl CoA C25H38N7O18P3S  (cytosol)
   Genes: Ppro_0310
Subsystem: Lipids

1. 1-acylglycerol-3-phosphate O-acyltransferase
   12dag3p + coa -> Acyl-CoA + 1-Acyl-sn-glycerol 3-phosphate  (cytosol)
   Genes: Ppro_0547 or Ppro_1043 or Ppro_2804
Subsystem: Cell Wall/Membrane/Envelope Metabolism